E_rectale_ATCC33656 (cumbof/muODE): ethylbenzene degradation (anaerobic)
Organism: an organism or community that the file does not name
19 reactions and 1 gene.

1. Succinyl-CoA:acetyl-CoA C-acyltransferase (rxn00598_c0), EC 2.3.1.16, 2.3.1.9
   CoA + 3-Oxoadipyl-CoA → Acetyl-CoA + Succinyl-CoA  (cytosol)
   Genes: NC_012781_1_636
   KEGG R00829; MetaNetX MNXR94967

2. acetyl-CoA:propanoyl-CoA 2-C-acetyltransferase (rxn00676_c0), EC 2.3.1.16, 2.3.1.9
   Acetyl-CoA + Propionyl-CoA ⇌ CoA + 2-Methylacetoacetyl-CoA  (cytosol)
   Genes: NC_012781_1_636
   KEGG R00927; MetaNetX MNXR95195

3. butanoyl-CoA:acetyl-CoA C-butanoyltransferase (rxn00874_c0), EC 2.3.1.16, 2.3.1.9
   Acetyl-CoA + Butyryl-CoA ⇌ CoA + 3-Oxohexanoyl-CoA  (cytosol)
   Genes: NC_012781_1_636
   KEGG R01177; MetaNetX MNXR95196

4. Octanoyl-CoA:acetyl-CoA C-acyltransferase (rxn02680_c0), EC 2.3.1.16, 2.3.1.9
   Acetyl-CoA + Octanoyl-CoA ⇌ CoA + 3-Oxodecanoyl-CoA  (cytosol)
   Genes: NC_012781_1_636
   KEGG R03778; MetaNetX MNXR95198

5. myristoyl-CoA:acetylCoA C-myristoyltransferase (rxn02804_c0), EC 2.3.1.16, 2.3.1.9
   Acetyl-CoA + Myristoyl-CoA ⇌ CoA + 3-Oxopalmitoyl-CoA  (cytosol)
   Genes: NC_012781_1_636
   KEGG R03991; MetaNetX MNXR95203

6. Decanoyl-CoA:acetyl-CoA C-acyltransferase (rxn03243_c0), EC 2.3.1.16, 2.3.1.9
   Acetyl-CoA + Decanoyl-CoA ⇌ CoA + 3-Oxododecanoyl-CoA  (cytosol)
   Genes: NC_012781_1_636
   KEGG R04742; MetaNetX MNXR95200

7. Hexanoyl-CoA:acetyl-CoA C-acyltransferase (rxn03248_c0), EC 2.3.1.16, 2.3.1.9
   Acetyl-CoA + Hexanoyl-CoA ⇌ CoA + 3-Oxooctanoyl-CoA  (cytosol)
   Genes: NC_012781_1_636
   KEGG R04747; MetaNetX MNXR109092

8. rxn03796 (rxn03796_c0), EC 2.3.1.16, 2.3.1.9
   CoA + Benzoyl acetyl-CoA ⇌ H+ + Acetyl-CoA + Benzoyl-CoA  (cytosol)
   Genes: NC_012781_1_636
   KEGG R05506; MetaNetX MNXR109642

9. Acyl-CoA:acetyl-CoA C-acyltransferase (rxn05831_c0), EC 2.3.1.16, 2.3.1.9
   Acetyl-CoA + Acyl-CoA ⇌ CoA + 3-Oxoacyl-CoA  (cytosol)
   Genes: NC_012781_1_636
   KEGG R00391; MetaNetX MNXR100928

10. Lauroyl-CoA:acetyl-CoA C-acyltransferase (rxn06510_c0), EC 2.3.1.16, 2.3.1.9
   Acetyl-CoA + Lauroyl-CoA ⇌ CoA + 3-Oxotetradecanoyl-CoA  (cytosol)
   Genes: NC_012781_1_636
   KEGG R03858; MetaNetX MNXR95201

11. rxn07681 (rxn07681_c0), EC 2.3.1.16, 2.3.1.9
   Acetyl-CoA + OPC6-CoA ⇌ CoA + 3-Oxo-OPC8-CoA  (cytosol)
   Genes: NC_012781_1_636
   KEGG R07891; MetaNetX MNXR111474

12. rxn07685 (rxn07685_c0), EC 2.3.1.16, 2.3.1.9
   Acetyl-CoA + OPC4-CoA ⇌ CoA + 3-Oxo-OPC6-CoA  (cytosol)
   Genes: NC_012781_1_636
   KEGG R07895; MetaNetX MNXR111478

13. rxn07689 (rxn07689_c0), EC 2.3.1.16, 2.3.1.9
   Acetyl-CoA + (+)-7-Isojasmonic acid CoA ⇌ CoA + 3-Oxo-OPC4-CoA  (cytosol)
   Genes: NC_012781_1_636
   KEGG R07899; MetaNetX MNXR111482

14. rxn07727 (rxn07727_c0), EC 2.3.1.16, 2.3.1.9
   Acetyl-CoA + (4Z,7Z,10Z,13Z,16Z,19Z)-Docosahexaenoyl-CoA ⇌ CoA + (6Z,9Z,12Z,15Z,18Z,21Z)-3-Oxotetracosahexa-6,9,12,15,18,21-enoyl-CoA  (cytosol)
   Genes: NC_012781_1_636
   KEGG R07937; MetaNetX MNXR111520

15. rxn07743 (rxn07743_c0), EC 2.3.1.16, 2.3.1.9
   Acetyl-CoA + (4Z,7Z,10Z,13Z,16Z)-Docosapentaenoyl-CoA ⇌ CoA + (6Z,9Z,12Z,15Z,18Z)-3-Oxotetracosapenta-6,9,12,15,18-enoyl-CoA  (cytosol)
   Genes: NC_012781_1_636
   KEGG R07953; MetaNetX MNXR111536

16. 7-methyl-3-oxo-6-octenoyl-CoA:acetyl-CoA C-acyltransferase (rxn07880_c0), EC 2.3.1.16, 2.3.1.9
   CoA + 7-Methyl-3-oxo-6-octenoyl-CoA ⇌ Acetyl-CoA + 5-Methylhex-4-enoyl-CoA  (cytosol)
   Genes: NC_012781_1_636
   KEGG R08091; MetaNetX MNXR111670

17. 3-methylcrotonyl-CoA:acetyl-CoA C-acyltransferase (rxn07884_c0), EC 2.3.1.16, 2.3.1.9
   CoA + 5-Methyl-3-oxo-4-hexenoyl-CoA ⇌ H+ + Acetyl-CoA + Dimethylacryloyl-CoA  (cytosol)
   Genes: NC_012781_1_636
   KEGG R08095; MetaNetX MNXR111674

18. acetyl-CoA C-acyltransferase, putative / 3-ketoacyl-CoA thiolase, putative (rxn03288_c0), EC 2.3.1.16, 2.3.1.9
   CoA + 3alpha,7alpha-Dihydroxy-5beta-24-oxocholestanoyl-CoA → Propionyl-CoA + Chenodeoxyglycocholoyl-CoA  (cytosol)
   Genes: NC_012781_1_636

19. 3-ketoacyl-CoA thiolase (rxn08767_c0), EC 2.3.1.16, 2.3.1.9
   CoA + 3-Oxostearoyl-CoA → H+ + Acetyl-CoA + Palmitoyl-CoA  (cytosol)
   Genes: NC_012781_1_636